One subsystem of Path2Models BMID000000140877, a genome-scale metabolic model of Legionella pneumophila subsp. pneumophila (strain Philadelphia 1 / ATCC 33152 / DSM 7513): 6 reactions and 6 genes.
The model assigns no subsystems; reactions are grouped by the KEGG pathway of their KEGG reaction, so a group may be only a fragment of its pathway. Arrows are two-way because the pipeline did not curate directions.

1. alpha-D-Glucose 6-phosphate ketol-isomerase, EC 5.3.1.9
   beta-D-fructofuranose 6-phosphate(2-) ⇌ alpha-D-glucose 6-phosphate(2-)  (intracellular)
   Genes: lpg0759
   KEGG R02740

2. ATP:alpha-D-glucose 6-phosphotransferase, EC 2.7.1.1, 2.7.1.2
   H(+) + alpha-D-glucose 6-phosphate(2-) + ADP ⇌ ATP + alpha-D-glucose  (intracellular)
   Genes: lpg0419
   KEGG R01786

3. 1,4-alpha-D-Glucan glucohydrolase, EC 3.2.1.10, 3.2.1.3
   starch + H2O ⇌ starch + alpha-D-glucose  (intracellular)
   Genes: lpg0422
   KEGG R01790, R01791

4. 1,4-alpha-D-Glucan glucanohydrolase, EC 3.2.1.1
   starch ⇌ starch + H2O  (intracellular)
   Genes: lpg1669 or lpg1671
   KEGG R02108, R06209

5. alpha-D-Glucose 6-phosphate phosphohydrolase, EC 3.1.3.9
   H2O + alpha-D-glucose 6-phosphate(2-) ⇌ phosphate + alpha-D-glucose  (intracellular)
   Genes: lpg0419
   KEGG R01788

6. beta-D-Glucose 1-phosphate 1,6-phosphomutase, EC 5.4.2.6
   beta-D-glucose 1-phosphate(2-) ⇌ beta-D-glucose 6-phosphate(2-)  (intracellular)
   Genes: lpg1092
   KEGG R02728

Subsystem: Starch and sucrose metabolism